One subsystem of Core_model_1_0_0_alpha (Subasree514/Flux_Simulations), a genome-scale metabolic model of an organism or community that the file does not name: 3 reactions.

1. GLUTAMINESYN-RXN:Glutamate--ammonia ligase, EC 6.3.1.2
   ATP + NH3 + L-Glutamate → L-Glutamine + H+ + Pi + ADP  (cytoplasm)

2. GLUTAMINESYN-RXN:Glutamate--ammonia ligase, EC 6.3.1.2
   L-Glutamate + ATP + NH3 → Pi + H+ + L-Glutamine + ADP  (mitochondrion)

3. GLUTAMINESYN-RXN:Glutamate--ammonia ligase, EC 6.3.1.2
   NH3 + ATP + L-Glutamate → ADP + H+ + Pi + L-Glutamine  (plastid)

Subsystem: L-glutamine Biosynthesis